One subsystem of Lactobacillus aviarius strain UMNLAv5 (Tjmoutinho/Lactobacillus), a genome-scale metabolic model of Ligilactobacillus aviarius: 5 reactions and 6 genes.
The model file names no subsystems; reactions are grouped by the subsystem or pathway that their identifiers have in BiGG, VMH, KEGG or MetaCyc, so a group may be only a fragment of its pathway.

1. Malonyl-CoA:pyruvate carboxytransferase, EC 2.1.3.1
   Pyruvate + Malonyl-CoA ⇌ Acetyl-CoA + Oxaloacetate  (cytosol)
   Genes: 1606__SBML_DOT2SBML_DOT__peg_._1439

2. (S)-2-Methyl-3-oxopropanoyl-CoA:pyruvate carboxyltransferase, EC 2.1.3.1
   Pyruvate + D-methylmalonyl-CoA ⇌ Oxaloacetate + Propionyl-CoA  (cytosol)
   Genes: 1606__SBML_DOT2SBML_DOT__peg_._1439

3. propanoyl-CoA:phosphate propanoyltransferase, EC 2.3.1.-, 2.3.1.222, 2.3.1.8
   Phosphate + Propionyl-CoA ⇌ CoA + Propionyl phosphate  (cytosol)
   Genes: 1606__SBML_DOT2SBML_DOT__peg_._117

4. ATP:propanoate phosphotransferase, EC 2.7.2.1, 2.7.2.15
   ATP + Propionate ⇌ ADP + Propionyl phosphate  (cytosol)
   Genes: 1606__SBML_DOT2SBML_DOT__peg_._1241 or 1606__SBML_DOT2SBML_DOT__peg_._201 or 1606__SBML_DOT2SBML_DOT__peg_._352

5. 2-Hydroxybutyrate:NAD+ oxidoreductase, EC 1.1.1.27
   NAD + 2-Hydroxybutyrate ⇌ NADH + H+ + 2-Oxobutyrate  (cytosol)
   Genes: 1606__SBML_DOT2SBML_DOT__peg_._22

Genes: 1606__SBML_DOT2SBML_DOT__peg_._1439, 1606__SBML_DOT2SBML_DOT__peg_._117, 1606__SBML_DOT2SBML_DOT__peg_._1241, 1606__SBML_DOT2SBML_DOT__peg_._201, 1606__SBML_DOT2SBML_DOT__peg_._352, 1606__SBML_DOT2SBML_DOT__peg_._22

Subsystem: Propanoate metabolism